Cysteine and methionine metabolism in Candidatus Gastranaerophilales bacterium HUM_14
Subsystem of 1916227.0 (lanl/friendlyNets), a genome-scale metabolic model of Candidatus Gastranaerophilales bacterium HUM_14. It holds 10 reactions and 10 genes.
The model file names no subsystems; reactions are grouped by the subsystem or pathway that their identifiers have in BiGG, VMH, KEGG or MetaCyc, so a group may be only a fragment of its pathway.

1. acetyl-CoA:L-serine O-acetyltransferase (rxn00423_c0), EC 2.3.1.30
   Acetyl-CoA + L-Serine -> CoA + O-Acetyl-L-serine  (cytosol)
   Genes: DAB07013.1

2. O3-acetyl-L-serine:hydrogen-sulfide 2-amino-2-carboxyethyltransferase (rxn00649_c0), EC 2.5.1.47, 2.5.1.65
   H2S + O-Acetyl-L-serine -> Acetate + L-Cysteine  (cytosol)
   Genes: DAB08797.1

3. L-Cysteine:2-oxoglutarate aminotransferase (rxn00647_c0), EC 2.6.1.1, 2.6.1.3
   2-Oxoglutarate + L-Cysteine <-> Mercaptopyruvate + L-Glutamate  (cytosol)
   Genes: DAB08796.1 or DAB06136.1

4. ATP:L-methionine S-adenosyltransferase (rxn00126_c0), EC 2.5.1.6
   L-Methionine + H2O + ATP -> S-Adenosyl-L-methionine + Phosphate + PPi + H+  (cytosol)
   Genes: DAB08018.1

5. S-adenosyl-L-methionine carboxy-lyase [(5-deoxy-5-adenosyl)(3-aminopropyl)methylsulfonium-forming] (rxn00127_c0), EC 4.1.1.50
   S-Adenosyl-L-methionine + H+ -> CO2 + S-Adenosylmethioninamine  (cytosol)
   Genes: DAB05861.1

6. S-Adenosylmethioninamine:putrescine 3-aminopropyltransferase (rxn01406_c0), EC 2.5.1.16
   S-Adenosylmethioninamine + Putrescine -> Spermidine + H+ + 5-Methylthioadenosine  (cytosol)
   Genes: DAB05333.1

7. S-methyl-5'-thioadenosine:phosphate S-methyl-5-thio-alpha-D-ribosyl-transferase (rxn01022_c0), EC 2.4.2.28
   5-Methylthioadenosine + Phosphate <-> Adenine + methylthioribose-1-phosphate  (cytosol)
   Genes: DAB04651.1

8. 5-Methylthio-5-deoxy-D-ribose-1-phosphate ketol-isomerase (rxn03057_c0), EC 5.3.1.23
   methylthioribose-1-phosphate <-> methylthioribulose-1-phosphate  (cytosol)
   Genes: DAB05676.1

9. S-adenosyl-L-methionine:premithramycin-A3' C-methyltransferase (rxn04551_c0), EC 2.1.1.-
   S-Adenosyl-L-methionine -> S-Adenosyl-homocysteine + H+  (cytosol)

10. S-Adenosyl-L-homocysteine hydrolase (rxn00141_c0), EC 3.3.1.1
   S-Adenosyl-homocysteine + H2O <-> Homocysteine + Adenosine  (cytosol)
   Genes: DAB05263.1

Genes: DAB07013.1, DAB08797.1, DAB05676.1, DAB04651.1, DAB08018.1, DAB08796.1, DAB06136.1, DAB05333.1, DAB05263.1, DAB05861.1